A KEGG organism pathway
Organism: Rhodospirillum rubrum ATCC 11170 (Prokaryotes > Bacteria > Alphaproteobacteria > Rhodospirillum) (part 2 of 8)
Derived from the reference map by orthology, which does not show that the pathway is active here.

## Reaction sequence 8
(5) 2,3,4,5-Tetrahydrodipicolinate <=> N-Succinyl-2-L-amino-6-oxoheptanedioate. Succinyl-CoA + 2,3,4,5-Tetrahydrodipicolinate + H2O <=> CoA + N-Succinyl-2-L-amino-6-oxoheptanedioate (R04365, EC 2.3.1.117). Catalysed by 2,3,4,5-tetrahydropyridine-2,6-dicarboxylate N-succinyltransferase: Rru_A3479.
(6) N-Succinyl-2-L-amino-6-oxoheptanedioate <=> N-Succinyl-LL-2,6-diaminoheptanedioate. N-Succinyl-LL-2,6-diaminoheptanedioate + 2-Oxoglutarate <=> N-Succinyl-2-L-amino-6-oxoheptanedioate + L-Glutamate (R04475, EC 2.6.1.17). Catalysed by acetylornithine/N-succinyldiaminopimelate aminotransferase: Rru_A0176, Rru_A1147, Rru_A3277; N-succinyldiaminopimelate aminotransferase: Rru_A0776, Rru_A2084.
(7) N-Succinyl-LL-2,6-diaminoheptanedioate <=> LL-2,6-Diaminoheptanedioate. N-Succinyl-LL-2,6-diaminoheptanedioate + H2O <=> Succinate + LL-2,6-Diaminoheptanedioate (R02734, EC 3.5.1.18). Catalysed by succinyl-diaminopimelate desuccinylase: Rru_A3480.
(8) LL-2,6-Diaminoheptanedioate <=> meso-2,6-Diaminoheptanedioate (R02735, EC 5.1.1.7). Catalysed by diaminopimelate epimerase: Rru_A1183.
(9) meso-2,6-Diaminoheptanedioate <=> L-Lysine. meso-2,6-Diaminoheptanedioate <=> L-Lysine + CO2 (R00451, EC 4.1.1.20). Catalysed by diaminopimelate decarboxylase: Rru_A0396, Rru_A3135.

## Reaction sequence 9
(1) Cob(II)yrinate a,c diamide <=> Adenosyl cobyrinate a,c diamide. 2 ATP + 2 Cob(II)yrinate a,c diamide + [Reduced NADPH---hemoprotein reductase] <=> 2 Triphosphate + 2 Adenosyl cobyrinate a,c diamide + [Oxidized NADPH---hemoprotein reductase] (R12184, EC 2.5.1.17). Catalysed by cob(I)alamin adenosyltransferase: Rru_A3076; cob(I)alamin adenosyltransferase: Rru_A3367.
(2) Adenosyl cobyrinate a,c diamide <=> Adenosyl cobyrinate hexaamide. Adenosyl cobyrinate a,c diamide + 4 L-Glutamine + 4 ATP + 4 H2O <=> Adenosyl cobyrinate hexaamide + 4 L-Glutamate + 4 Orthophosphate + 4 ADP (R05225, EC 6.3.5.10). Catalysed by adenosylcobyric acid synthase: Rru_A3381, Rru_A3549, Rru_A3550.
(3) Adenosyl cobyrinate hexaamide <=> Adenosyl cobinamide. ATP + Adenosyl cobyrinate hexaamide + (R)-1-Aminopropan-2-ol <=> ADP + Orthophosphate + Adenosyl cobinamide (R07302, EC 6.3.1.10). Catalysed by cobalamin biosynthesis protein CobC: Rru_A2651; adenosylcobinamide-phosphate synthase: Rru_A3382.
(4) Adenosyl cobinamide <=> Adenosyl cobinamide phosphate. Adenosyl cobinamide + ATP <=> Adenosyl cobinamide phosphate + ADP (R05221, EC 2.7.1.156). Catalysed by adenosylcobinamide kinase / adenosylcobinamide-phosphate guanylyltransferase: Rru_A0670. Alternatively: Adenosyl cobinamide + GTP <=> Adenosyl cobinamide phosphate + GDP (R06558, EC 2.7.1.156). Catalysed by adenosylcobinamide kinase / adenosylcobinamide-phosphate guanylyltransferase: Rru_A0670.
  Alternative to steps 3-4: Adenosyl cobyrinate hexaamide <=> Adenosyl cobinamide phosphate. Adenosyl cobyrinate hexaamide + D-1-Aminopropan-2-ol O-phosphate + ATP <=> Adenosyl cobinamide phosphate + ADP + Orthophosphate (R06529, EC 6.3.1.10). Catalysed by cobalamin biosynthesis protein CobC: Rru_A2651; adenosylcobinamide-phosphate synthase: Rru_A3382.
(5) Adenosyl cobinamide phosphate <=> Adenosine-GDP-cobinamide. Adenosyl cobinamide phosphate + GTP <=> Adenosine-GDP-cobinamide + Diphosphate (R05222, EC 2.7.7.62). Catalysed by adenosylcobinamide kinase / adenosylcobinamide-phosphate guanylyltransferase: Rru_A0670.
(6) New starting compound: Dimethylbenzimidazole <=> N1-(5-Phospho-alpha-D-ribosyl)-5,6-dimethylbenzimidazole. Nicotinate D-ribonucleotide + Dimethylbenzimidazole <=> Nicotinate + N1-(5-Phospho-alpha-D-ribosyl)-5,6-dimethylbenzimidazole + H+ (R04148, EC 2.4.2.21). Catalysed by nicotinate-nucleotide--dimethylbenzimidazole phosphoribosyltransferase: Rru_A0667.
(7) N1-(5-Phospho-alpha-D-ribosyl)-5,6-dimethylbenzimidazole <=> alpha-Ribazole. N1-(5-Phospho-alpha-D-ribosyl)-5,6-dimethylbenzimidazole + H2O <=> alpha-Ribazole + Orthophosphate (R04594, EC 3.1.3.73). Catalysed by alpha-ribazole phosphatase: Rru_A0669.
(8) Adenosine-GDP-cobinamide + alpha-Ribazole <=> Cobamide coenzyme. Cobamide coenzyme + GMP <=> Adenosine-GDP-cobinamide + alpha-Ribazole (R05223, EC 2.7.8.26). Catalysed by adenosylcobinamide-GDP ribazoletransferase: Rru_A0668.

## Reaction sequence 10
(1) Oxaloacetate <=> Phosphoenolpyruvate. GTP + Oxaloacetate <=> GDP + Phosphoenolpyruvate + CO2 (R00431, EC 4.1.1.32). Catalysed by phosphoenolpyruvate carboxykinase (GTP): Rru_A3419. Alternatively: ITP + Oxaloacetate <=> IDP + Phosphoenolpyruvate + CO2 (R00726, EC 4.1.1.32). Catalysed by phosphoenolpyruvate carboxykinase (GTP): Rru_A3419.
(2) Phosphoenolpyruvate <=> 2-Phospho-D-glycerate. Reaction R00658 (Rru_A1885), as in step 9 of reaction sequence 7.
(3) 2-Phospho-D-glycerate <=> 3-Phospho-D-glycerate. Reaction R01518 (Rru_A1234), as in step 8 of reaction sequence 7.
(4) 3-Phospho-D-glycerate <=> 3-Phospho-D-glyceroyl phosphate. Reaction R01512 (Rru_A0221), as in step 2 of reaction sequence 3.
(5) 3-Phospho-D-glyceroyl phosphate <=> D-Glyceraldehyde 3-phosphate. Reaction R01061 (Rru_A0222), as in step 3 of reaction sequence 3.
(6) D-Glyceraldehyde 3-phosphate <=> Glycerone phosphate. Reaction R01015 (Rru_A1889), as in step 4 of reaction sequence 3.
(7) Glycerone phosphate + D-Glyceraldehyde 3-phosphate <=> D-Fructose 1,6-bisphosphate. Reaction R01068 (Rru_A0596, Rru_A1345, Rru_A2509), as in step 5 of reaction sequence 3.
(8) D-Fructose 1,6-bisphosphate <=> D-Fructose 6-phosphate. Reaction R00762 (Rru_A2403, Rru_A2409), as in step 6 of reaction sequence 3.

## Reaction sequence 11
(1) ADP <=> dADP. dADP + Thioredoxin disulfide + H2O <=> Thioredoxin + ADP (R02017, EC 1.17.4.1). Catalysed by ribonucleoside-diphosphate reductase alpha chain: Rru_A1444, Rru_A2441, Rru_A3258; ribonucleoside-diphosphate reductase beta chain: Rru_A1445.
(2) dADP <=> dATP. ATP + dADP <=> ADP + dATP (R01137, EC 2.7.4.6). Catalysed by nucleoside-diphosphate kinase: Rru_A2169.
(3) New starting compound: GDP <=> dGDP. dGDP + Thioredoxin disulfide + H2O <=> GDP + Thioredoxin (R02019, EC 1.17.4.1). Catalysed by ribonucleoside-diphosphate reductase alpha chain: Rru_A1444, Rru_A2441, Rru_A3258; ribonucleoside-diphosphate reductase beta chain: Rru_A1445.
(4) dGDP <=> dGTP. ATP + dGDP <=> ADP + dGTP (R01857, EC 2.7.4.6). Catalysed by nucleoside-diphosphate kinase: Rru_A2169.
(5) New starting compound: CDP <=> dCDP. dCDP + Thioredoxin disulfide + H2O <=> Thioredoxin + CDP (R02024, EC 1.17.4.1). Catalysed by ribonucleoside-diphosphate reductase alpha chain: Rru_A1444, Rru_A2441, Rru_A3258; ribonucleoside-diphosphate reductase beta chain: Rru_A1445.
(6) dCDP <=> dCTP. ATP + dCDP <=> ADP + dCTP (R02326, EC 2.7.4.6). Catalysed by nucleoside-diphosphate kinase: Rru_A2169.
(7) New starting compound: UDP <=> dUDP. dUDP + Thioredoxin disulfide + H2O <=> Thioredoxin + UDP (R02018, EC 1.17.4.1). Catalysed by ribonucleoside-diphosphate reductase alpha chain: Rru_A1444, Rru_A2441, Rru_A3258; ribonucleoside-diphosphate reductase beta chain: Rru_A1445.
(8) dUDP <=> dUTP. ATP + dUDP <=> ADP + dUTP (R02331, EC 2.7.4.6). Catalysed by nucleoside-diphosphate kinase: Rru_A2169.

## Reaction sequence 12
(1) Phosphoenolpyruvate + D-Erythrose 4-phosphate <=> 2-Dehydro-3-deoxy-D-arabino-heptonate 7-phosphate. Phosphoenolpyruvate + D-Erythrose 4-phosphate + H2O <=> 2-Dehydro-3-deoxy-D-arabino-heptonate 7-phosphate + Orthophosphate (R01826, EC 2.5.1.54). Catalysed by 3-deoxy-7-phosphoheptulonate synthase: Rru_A0683.
(2) 2-Dehydro-3-deoxy-D-arabino-heptonate 7-phosphate <=> 3-Dehydroquinate. 2-Dehydro-3-deoxy-D-arabino-heptonate 7-phosphate <=> 3-Dehydroquinate + Orthophosphate (R03083, EC 4.2.3.4). Catalysed by 3-dehydroquinate synthase: Rru_A3741.
(3) 3-Dehydroquinate <=> 3-Dehydroshikimate. 3-Dehydroquinate <=> 3-Dehydroshikimate + H2O (R03084, EC 4.2.1.10). Catalysed by 3-dehydroquinate dehydratase II: Rru_A2433.
(4) 3-Dehydroshikimate <=> Shikimate. Shikimate + NADP+ <=> 3-Dehydroshikimate + NADPH + H+ (R02413, EC 1.1.1.25). Catalysed by shikimate dehydrogenase: Rru_A3613.
(5) Shikimate <=> Shikimate 3-phosphate. ATP + Shikimate <=> ADP + Shikimate 3-phosphate (R02412, EC 2.7.1.71). Catalysed by shikimate kinase: Rru_A3740.
(6) Shikimate 3-phosphate <=> 5-O-(1-Carboxyvinyl)-3-phosphoshikimate. Phosphoenolpyruvate + Shikimate 3-phosphate <=> Orthophosphate + 5-O-(1-Carboxyvinyl)-3-phosphoshikimate (R03460, EC 2.5.1.19). Catalysed by 3-phosphoshikimate 1-carboxyvinyltransferase: Rru_A0295.
(7) 5-O-(1-Carboxyvinyl)-3-phosphoshikimate <=> Chorismate. 5-O-(1-Carboxyvinyl)-3-phosphoshikimate <=> Chorismate + Orthophosphate (R01714, EC 4.2.3.5). Catalysed by chorismate synthase: Rru_A2623.

## Reaction sequence 13
(1) D-Fructose 6-phosphate <=> D-Glucosamine 6-phosphate. L-Glutamine + D-Fructose 6-phosphate <=> L-Glutamate + D-Glucosamine 6-phosphate (R00768, EC 2.6.1.16). Catalysed by glutamine---fructose-6-phosphate transaminase (isomerizing): Rru_A3029.
(2) D-Glucosamine 6-phosphate <=> alpha-D-Glucosamine 1-phosphate. alpha-D-Glucosamine 1-phosphate <=> D-Glucosamine 6-phosphate (R02060, EC 5.4.2.10). Catalysed by phosphoglucosamine mutase: Rru_A1100.
(3) alpha-D-Glucosamine 1-phosphate <=> N-Acetyl-alpha-D-glucosamine 1-phosphate. Acetyl-CoA + alpha-D-Glucosamine 1-phosphate <=> CoA + N-Acetyl-alpha-D-glucosamine 1-phosphate (R05332, EC 2.3.1.157). Catalysed by bifunctional UDP-N-acetylglucosamine pyrophosphorylase / glucosamine-1-phosphate N-acetyltransferase: Rru_A3030.
(4) N-Acetyl-alpha-D-glucosamine 1-phosphate <=> UDP-N-acetyl-alpha-D-glucosamine. UTP + N-Acetyl-alpha-D-glucosamine 1-phosphate <=> Diphosphate + UDP-N-acetyl-alpha-D-glucosamine (R00416, EC 2.7.7.23). Catalysed by bifunctional UDP-N-acetylglucosamine pyrophosphorylase / glucosamine-1-phosphate N-acetyltransferase: Rru_A3030.
(5) UDP-N-acetyl-alpha-D-glucosamine <=> UDP-N-acetyl-3-(1-carboxyvinyl)-D-glucosamine. Phosphoenolpyruvate + UDP-N-acetyl-alpha-D-glucosamine <=> UDP-N-acetyl-3-(1-carboxyvinyl)-D-glucosamine + Orthophosphate (R00660, EC 2.5.1.7). Catalysed by UDP-N-acetylglucosamine 1-carboxyvinyltransferase: Rru_A2931.
(6) UDP-N-acetyl-3-(1-carboxyvinyl)-D-glucosamine <=> UDP-N-acetylmuramate. UDP-N-acetylmuramate + NAD+ <=> UDP-N-acetyl-3-(1-carboxyvinyl)-D-glucosamine + NADH + H+ (R03191, EC 1.3.1.98). Catalysed by UDP-N-acetylmuramate dehydrogenase: Rru_A0948. Alternatively: UDP-N-acetylmuramate + NADP+ <=> UDP-N-acetyl-3-(1-carboxyvinyl)-D-glucosamine + NADPH + H+ (R03192, EC 1.3.1.98). Catalysed by UDP-N-acetylmuramate dehydrogenase: Rru_A0948.

## Reaction sequence 14 (genes listed for only part of it)
(1) Oxaloacetate + Propanoyl-CoA <=> 2-Methylcitrate. 2-Methylcitrate + CoA <=> Propanoyl-CoA + Oxaloacetate + H2O (R00931, EC 2.3.3.5). Catalysed by 2-methylcitrate synthase: Rru_A2319.
(2) 2-Methylcitrate <=> 2-Methyl-trans-aconitate. Reaction R11263. No gene is listed for this step.
(3) 2-Methyl-trans-aconitate <=> (Z)-But-2-ene-1,2,3-tricarboxylate. Reaction R11264. No gene is listed for this step.
  Alternative to steps 2-3: 2-Methylcitrate <=> (Z)-But-2-ene-1,2,3-tricarboxylate. 2-Methylcitrate <=> (Z)-But-2-ene-1,2,3-tricarboxylate + H2O (R04424, EC 4.2.1.79). Catalysed by 2-methylcitrate dehydratase: Rru_A2318.
(4) (Z)-But-2-ene-1,2,3-tricarboxylate <=> (2S,3R)-3-Hydroxybutane-1,2,3-tricarboxylate. (2S,3R)-3-Hydroxybutane-1,2,3-tricarboxylate <=> (Z)-But-2-ene-1,2,3-tricarboxylate + H2O (R04425, EC 4.2.1.99). Catalysed by aconitate hydratase A / 2-methylisocitrate dehydratase: Rru_A3511.
(5) (2S,3R)-3-Hydroxybutane-1,2,3-tricarboxylate <=> Succinate. (2S,3R)-3-Hydroxybutane-1,2,3-tricarboxylate <=> Pyruvate + Succinate (R00409, EC 4.1.3.30). Catalysed by methylisocitrate lyase: Rru_A2320.
(6) Succinate <=> Fumarate. Reaction R02164 (Rru_A1204, Rru_A1205, Rru_A1202, Rru_A1203), as in step 8 of reaction sequence 2.
(7) Fumarate <=> (S)-Malate. Reaction R01082 (Rru_A2206, Rru_A2129), as in step 9 of reaction sequence 2.
(8) (S)-Malate <=> Oxaloacetate. Reaction R00342 (Rru_A1210), as in step 10 of reaction sequence 2.

## Reaction sequence 15
(1) Chorismate <=> Anthranilate. Chorismate + Ammonia <=> Anthranilate + Pyruvate + H2O (R00985, EC 4.1.3.27). Catalysed by anthranilate synthase component I: Rru_A1891; anthranilate synthase component II: Rru_A1895; anthranilate synthase: Rru_A3546. Alternatively: Chorismate + L-Glutamine <=> Anthranilate + Pyruvate + L-Glutamate (R00986, EC 4.1.3.27). Catalysed by anthranilate synthase component I: Rru_A1891; anthranilate synthase component II: Rru_A1895; anthranilate synthase: Rru_A3546.
(2) Anthranilate <=> N-(5-Phospho-D-ribosyl)anthranilate. N-(5-Phospho-D-ribosyl)anthranilate + Diphosphate <=> Anthranilate + 5-Phospho-alpha-D-ribose 1-diphosphate (R01073, EC 2.4.2.18). Catalysed by anthranilate phosphoribosyltransferase: Rru_A1896.
(3) N-(5-Phospho-D-ribosyl)anthranilate <=> 1-(2-Carboxyphenylamino)-1-deoxy-D-ribulose 5-phosphate (R03509, EC 5.3.1.24). Catalysed by phosphoribosylanthranilate isomerase: Rru_A3425.
(4) 1-(2-Carboxyphenylamino)-1-deoxy-D-ribulose 5-phosphate <=> Indoleglycerol phosphate. 1-(2-Carboxyphenylamino)-1-deoxy-D-ribulose 5-phosphate <=> Indoleglycerol phosphate + CO2 + H2O (R03508, EC 4.1.1.48). Catalysed by indole-3-glycerol phosphate synthase: Rru_A1897.
(5) Indoleglycerol phosphate <=> L-Tryptophan. L-Serine + Indoleglycerol phosphate <=> L-Tryptophan + D-Glyceraldehyde 3-phosphate + H2O (R02722, EC 4.2.1.20). Catalysed by tryptophan synthase alpha chain: Rru_A3428; tryptophan synthase beta chain: Rru_A3427; tryptophan synthase beta chain: Rru_A1979.

## Reaction sequence 16
(1) L-Aspartate <=> 4-Phospho-L-aspartate. Reaction R00480 (Rru_A0743), as in step 1 of reaction sequence 8.
(2) 4-Phospho-L-aspartate <=> L-Aspartate 4-semialdehyde. Reaction R02291 (Rru_A1196), as in step 2 of reaction sequence 8.
(3) L-Aspartate 4-semialdehyde <=> L-Homoserine. L-Homoserine + NAD+ <=> L-Aspartate 4-semialdehyde + NADH + H+ (R01773, EC 1.1.1.3). Catalysed by homoserine dehydrogenase: Rru_A2410. Alternatively: L-Homoserine + NADP+ <=> L-Aspartate 4-semialdehyde + NADPH + H+ (R01775, EC 1.1.1.3). Catalysed by homoserine dehydrogenase: Rru_A2410.
(4) L-Homoserine <=> O-Phospho-L-homoserine. ATP + L-Homoserine <=> ADP + O-Phospho-L-homoserine (R01771, EC 2.7.1.39). Catalysed by homoserine kinase type II: Rru_A3053.
(5) O-Phospho-L-homoserine <=> L-Threonine. O-Phospho-L-homoserine + H2O <=> L-Threonine + Orthophosphate (R01466, EC 4.2.3.1). Catalysed by threonine synthase: Rru_A3233.

## Reaction sequence 17 (genes listed for only part of it)
(1) Geranylgeranyl diphosphate <=> Prephytoene diphosphate. 2 Geranylgeranyl diphosphate <=> Diphosphate + Prephytoene diphosphate (R02065, EC 2.5.1.32). Catalysed by 15-cis-phytoene synthase: Rru_A0494, Rru_A1759.
(2) Prephytoene diphosphate <=> 15-cis-Phytoene. Prephytoene diphosphate <=> Diphosphate + 15-cis-Phytoene (R04218, EC 2.5.1.32). Catalysed by 15-cis-phytoene synthase: Rru_A0494, Rru_A1759.
(3) 15-cis-Phytoene <=> 15,9'-dicis-Phytofluene. Reaction R09653. No gene is listed for this step.
(4) 15,9'-dicis-Phytofluene <=> 9,15,9'-tricis-zeta-Carotene. Reaction R09654. No gene is listed for this step.
(5) 9,15,9'-tricis-zeta-Carotene <=> 9,9'-dicis-zeta-Carotene. Reaction R09655. No gene is listed for this step.
(6) 9,9'-dicis-zeta-Carotene <=> 7,9,9'-tricis-Neurosporene. Reaction R09656. No gene is listed for this step.
(7) 7,9,9'-tricis-Neurosporene <=> 7,9,7',9'-tetracis-Lycopene. Reaction R09658. No gene is listed for this step.
(8) 7,9,7',9'-tetracis-Lycopene <=> Lycopene. Reaction R07512. No gene is listed for this step.
(9) From the product of step 2: 15-cis-Phytoene <=> all-trans-Phytofluene. 15-cis-Phytoene + Acceptor <=> all-trans-Phytofluene + Reduced acceptor (R09692, EC 1.3.99.28, 1.3.99.29, 1.3.99.31). Catalysed by phytoene desaturase: Rru_A0493.
(10) all-trans-Phytofluene <=> all-trans-zeta-Carotene. all-trans-Phytofluene + Acceptor <=> all-trans-zeta-Carotene + Reduced acceptor (R04787, EC 1.3.99.28, 1.3.99.29, 1.3.99.31). Catalysed by phytoene desaturase: Rru_A0493.
(11) all-trans-zeta-Carotene <=> all-trans-Neurosporene. all-trans-zeta-Carotene + Reduced acceptor + Oxygen <=> all-trans-Neurosporene + 2 H2O + Acceptor (R04798, EC 1.3.99.26, 1.3.99.28, 1.3.99.31). Catalysed by phytoene desaturase: Rru_A0493.
(12) all-trans-Neurosporene <=> Lycopene. all-trans-Neurosporene + Reduced acceptor + Oxygen <=> Lycopene + Acceptor + 2 H2O (R04800, EC 1.3.99.26, 1.3.99.31). Catalysed by phytoene desaturase: Rru_A0493.

## Reaction sequence 18
(1) D-Glucose 1-phosphate <=> ADP-glucose. ATP + D-Glucose 1-phosphate <=> Diphosphate + ADP-glucose (R00948, EC 2.7.7.27). Catalysed by glucose-1-phosphate adenylyltransferase: Rru_A2246.
(2) ADP-glucose <=> Amylose. ADP-glucose + Amylose <=> ADP + Amylose (R02421, EC 2.4.1.21). Catalysed by starch synthase: Rru_A2245.
(3) Amylose <=> Starch (R02110, EC 2.4.1.18). Catalysed by 1,4-alpha-glucan branching enzyme: Rru_A2576.
(4) Starch <=> Maltodextrin. Starch + n H2O <=> (n+1) Maltodextrin (R11261, EC 3.2.1.68). Catalysed by isoamylase: Rru_A0505, Rru_A1606, Rru_A2577.
(5) Maltodextrin <=> 1-alpha-D-[(1->4)-alpha-D-Glucosyl](n-1)-alpha-D-glucopyranoside (R01824, EC 5.4.99.15). Catalysed by (1->4)-alpha-D-glucan 1-alpha-D-glucosylmutase: Rru_A0507.
(6) 1-alpha-D-[(1->4)-alpha-D-Glucosyl](n-1)-alpha-D-glucopyranoside <=> alpha,alpha-Trehalose. 1-alpha-D-[(1->4)-alpha-D-Glucosyl](n-1)-alpha-D-glucopyranoside + H2O <=> alpha,alpha-Trehalose + Maltodextrin (R11256, EC 3.2.1.141). Catalysed by maltooligosyltrehalose trehalohydrolase: Rru_A0506, Rru_A2295.

## Reaction sequence 19
(1) UDP <=> dUDP. Reaction R02018 (Rru_A1444, Rru_A2441, Rru_A3258, Rru_A1445), as in step 7 of reaction sequence 11.
(2) dUDP <=> dUTP. Reaction R02331 (Rru_A2169), as in step 8 of reaction sequence 11.
(3) dUTP <=> dUMP. dUTP + H2O <=> dUMP + Diphosphate (R02100, EC 3.6.1.23). Catalysed by dUTP diphosphatase: Rru_A2791.
(4) dUMP <=> dTMP. 5,10-Methylenetetrahydrofolate + dUMP + NADPH + H+ <=> Tetrahydrofolate + dTMP + NADP+ (R06613, EC 2.1.1.148). Catalysed by thymidylate synthase (FAD): Rru_A2792.
(5) dTMP <=> dTDP. ATP + dTMP <=> ADP + dTDP (R02094, EC 2.7.4.9). Catalysed by dTMP kinase: Rru_A1703.
(6) dTDP <=> dTTP. ATP + dTDP <=> ADP + dTTP (R02093, EC 2.7.4.6). Catalysed by nucleoside-diphosphate kinase: Rru_A2169.

## Reaction sequence 20
(1) Lycopene <=> 1-Hydroxy-1,2-dihydrolycopene. Lycopene + H2O <=> 1-Hydroxy-1,2-dihydrolycopene (R07519, EC 4.2.1.131). Catalysed by carotenoid 1,2-hydratase: Rru_A2985.
(2) 1-Hydroxy-1,2-dihydrolycopene <=> 3,4-Dehydrorhodopin. 1-Hydroxy-1,2-dihydrolycopene + Acceptor <=> 3,4-Dehydrorhodopin + Reduced acceptor (R07520, EC 1.3.99.27). Catalysed by 1-hydroxycarotenoid 3,4-desaturase: Rru_A2984.
(3) 3,4-Dehydrorhodopin <=> Anhydrorhodovibrin. 3,4-Dehydrorhodopin + S-Adenosyl-L-methionine <=> Anhydrorhodovibrin + S-Adenosyl-L-homocysteine (R07521, EC 2.1.1.210). Catalysed by demethylspheroidene O-methyltransferase: Rru_A2982.
(4) Anhydrorhodovibrin <=> Rhodovibrin. Anhydrorhodovibrin + H2O <=> Rhodovibrin (R07522, EC 4.2.1.131). Catalysed by carotenoid 1,2-hydratase: Rru_A2985.
(5) Rhodovibrin <=> Hydroxyspirilloxanthin (R07523, EC 1.3.99.27). Catalysed by 1-hydroxycarotenoid 3,4-desaturase: Rru_A2984.
(6) Hydroxyspirilloxanthin <=> Spirilloxanthin. Hydroxyspirilloxanthin + S-Adenosyl-L-methionine <=> Spirilloxanthin + S-Adenosyl-L-homocysteine (R07524, EC 2.1.1.210). Catalysed by demethylspheroidene O-methyltransferase: Rru_A2982.

## Reaction sequence 21
(1) Ammonia <=> L-Glutamine. ATP + L-Glutamate + Ammonia <=> ADP + Orthophosphate + L-Glutamine (R00253, EC 6.3.1.2). Catalysed by glutamine synthetase: Rru_A1252, Rru_A1253, Rru_A2079, Rru_A2086.
(2) L-Glutamine <=> Carbamoyl phosphate. 2 ATP + L-Glutamine + HCO3- + H2O <=> 2 ADP + Orthophosphate + L-Glutamate + Carbamoyl phosphate (R00575, EC 6.3.5.5). Catalysed by carbamoyl-phosphate synthase large subunit: Rru_A2886; carbamoyl-phosphate synthase small subunit: Rru_A2885.
(3) Carbamoyl phosphate <=> L-Citrulline. Carbamoyl phosphate + L-Ornithine <=> Orthophosphate + L-Citrulline (R01398, EC 2.1.3.3). Catalysed by ornithine carbamoyltransferase: Rru_A3276.
(4) L-Citrulline <=> N-(L-Arginino)succinate. ATP + L-Citrulline + L-Aspartate <=> AMP + Diphosphate + N-(L-Arginino)succinate (R01954, EC 6.3.4.5). Catalysed by argininosuccinate synthase: Rru_A3751.
(5) N-(L-Arginino)succinate <=> L-Arginine. N-(L-Arginino)succinate <=> Fumarate + L-Arginine (R01086, EC 4.3.2.1). Catalysed by argininosuccinate lyase: Rru_A0397.
(6) L-Arginine <=> CO2 + Ammonia. L-Arginine + 2 H2O <=> L-Ornithine + CO2 + 2 Ammonia (R13308, EC 3.5.3.27). Catalysed by arginine dihydrolase: Rru_A3467.

## Reaction sequence 22
(1) L-Glutamate <=> N-Acetyl-L-glutamate. Acetyl-CoA + L-Glutamate <=> CoA + N-Acetyl-L-glutamate (R00259, EC 2.3.1.1). Catalysed by glutamate N-acetyltransferase / amino-acid N-acetyltransferase: Rru_A0394.
(2) N-Acetyl-L-glutamate <=> N-Acetyl-L-glutamate 5-phosphate. ATP + N-Acetyl-L-glutamate <=> ADP + N-Acetyl-L-glutamate 5-phosphate (R02649, EC 2.7.2.8). Catalysed by acetylglutamate kinase: Rru_A3341.
(3) N-Acetyl-L-glutamate 5-phosphate <=> N-Acetyl-L-glutamate 5-semialdehyde. N-Acetyl-L-glutamate 5-semialdehyde + Orthophosphate + NADP+ <=> N-Acetyl-L-glutamate 5-phosphate + NADPH + H+ (R03443, EC 1.2.1.38). Catalysed by N-acetyl-gamma-glutamyl-phosphate reductase: Rru_A2421.
(4) N-Acetyl-L-glutamate 5-semialdehyde <=> N-Acetylornithine. N-Acetylornithine + 2-Oxoglutarate <=> N-Acetyl-L-glutamate 5-semialdehyde + L-Glutamate (R02283, EC 2.6.1.11). Catalysed by acetylornithine/N-succinyldiaminopimelate aminotransferase: Rru_A0176, Rru_A1147, Rru_A3277.
(5) N-Acetylornithine <=> L-Ornithine. N-Acetylornithine + L-Glutamate <=> L-Ornithine + N-Acetyl-L-glutamate (R02282, EC 2.3.1.35). Catalysed by glutamate N-acetyltransferase / amino-acid N-acetyltransferase: Rru_A0394.

## Reaction sequence 23
(1) IMP <=> Xanthosine 5'-phosphate. IMP + NAD+ + H2O <=> Xanthosine 5'-phosphate + NADH + H+ (R01130, EC 1.1.1.205). Catalysed by IMP dehydrogenase: Rru_A0244.
(2) Xanthosine 5'-phosphate <=> GMP. ATP + Xanthosine 5'-phosphate + Ammonia <=> AMP + Diphosphate + GMP (R01230, EC 6.3.5.2). Catalysed by GMP synthase (glutamine-hydrolysing): Rru_A0355, Rru_A3512. Alternatively: ATP + Xanthosine 5'-phosphate + L-Glutamine + H2O <=> AMP + Diphosphate + GMP + L-Glutamate (R01231, EC 6.3.5.2). Catalysed by GMP synthase (glutamine-hydrolysing): Rru_A0355, Rru_A3512.
(3) GMP <=> GDP. ATP + GMP <=> ADP + GDP (R00332, EC 2.7.4.8). Catalysed by guanylate kinase: Rru_A0429.
(4) GDP <=> GTP. ATP + GDP <=> ADP + GTP (R00330, EC 2.7.4.6). Catalysed by nucleoside-diphosphate kinase: Rru_A2169.

## Reaction sequence 24
(1) UMP <=> UDP. ATP + UMP <=> ADP + UDP (R00158, EC 2.7.4.22). Catalysed by uridylate kinase: Rru_A1588.
(2) UDP <=> UTP. ATP + UDP <=> ADP + UTP (R00156, EC 2.7.4.6). Catalysed by nucleoside-diphosphate kinase: Rru_A2169.
(3) UTP <=> CTP. ATP + UTP + Ammonia <=> ADP + Orthophosphate + CTP (R00571, EC 6.3.4.2). Catalysed by CTP synthase: Rru_A1887. Alternatively: ATP + UTP + L-Glutamine + H2O <=> ADP + Orthophosphate + CTP + L-Glutamate (R00573, EC 6.3.4.2). Catalysed by CTP synthase: Rru_A1887.
(4) CTP <=> CDP. ATP + CDP <=> ADP + CTP (R00570, EC 2.7.4.6). Catalysed by nucleoside-diphosphate kinase: Rru_A2169.

## Reaction sequence 25
(1) Sedoheptulose 7-phosphate <=> D-glycero-beta-D-manno-Heptose 7-phosphate (R05645, EC 5.3.1.28). Catalysed by D-sedoheptulose 7-phosphate isomerase: Rru_A2605.
(2) D-glycero-beta-D-manno-Heptose 7-phosphate <=> D-glycero-beta-D-manno-Heptose 1,7-bisphosphate. ATP + D-glycero-beta-D-manno-Heptose 7-phosphate <=> ADP + D-glycero-beta-D-manno-Heptose 1,7-bisphosphate (R05646, EC 2.7.1.167). Catalysed by D-beta-D-heptose 7-phosphate kinase / D-beta-D-heptose 1-phosphate adenosyltransferase: Rru_A0123.
(3) D-glycero-beta-D-manno-Heptose 1,7-bisphosphate <=> D-glycero-beta-D-manno-Heptose 1-phosphate. D-glycero-beta-D-manno-Heptose 1,7-bisphosphate + H2O <=> D-glycero-beta-D-manno-Heptose 1-phosphate + Orthophosphate (R05647, EC 3.1.3.82). Catalysed by D-glycero-D-manno-heptose 1,7-bisphosphate phosphatase: Rru_A3564.
(4) D-glycero-beta-D-manno-Heptose 1-phosphate <=> ADP-D-glycero-beta-D-manno-heptose. ATP + D-glycero-beta-D-manno-Heptose 1-phosphate <=> Diphosphate + ADP-D-glycero-beta-D-manno-heptose (R05644, EC 2.7.7.70). Catalysed by D-beta-D-heptose 7-phosphate kinase / D-beta-D-heptose 1-phosphate adenosyltransferase: Rru_A0123.
(5) ADP-D-glycero-beta-D-manno-heptose <=> ADP-L-glycero-beta-D-manno-heptose (R05176, EC 5.1.3.20). Catalysed by ADP-L-glycero-D-manno-heptose 6-epimerase: Rru_A3278.

## Reaction sequence 26
(1) L-Histidine <=> Urocanate. L-Histidine <=> Urocanate + Ammonia (R01168, EC 4.3.1.3). Catalysed by histidine ammonia-lyase: Rru_A1301.
(2) Urocanate <=> 4-Imidazolone-5-propanoate. 4-Imidazolone-5-propanoate <=> Urocanate + H2O (R02914, EC 4.2.1.49). Catalysed by urocanate hydratase: Rru_A1304.
(3) 4-Imidazolone-5-propanoate <=> N-Formimino-L-glutamate. 4-Imidazolone-5-propanoate + H2O <=> N-Formimino-L-glutamate (R02288, EC 3.5.2.7). Catalysed by imidazolonepropionase: Rru_A1303.
(4) N-Formimino-L-glutamate <=> N-Formyl-L-glutamate. N-Formimino-L-glutamate + H2O <=> N-Formyl-L-glutamate + Ammonia (R02286, EC 3.5.3.13). Catalysed by formimidoylglutamate deiminase: Rru_A1302.
(5) N-Formyl-L-glutamate <=> L-Glutamate. N-Formyl-L-glutamate + H2O <=> Formate + L-Glutamate (R00525, EC 3.5.1.68). Catalysed by N-formylglutamate deformylase: Rru_A1300.

## Reaction sequence 27
(1) L-Aspartate <=> Iminoaspartate. L-Aspartate + Oxygen <=> Iminoaspartate + Hydrogen peroxide (R00481, EC 1.4.3.16). Catalysed by L-aspartate oxidase: Rru_A1433.
(2) Iminoaspartate <=> Quinolinate. Quinolinate + 2 H2O + Orthophosphate <=> Iminoaspartate + Glycerone phosphate (R04292, EC 2.5.1.72). Catalysed by quinolinate synthase: Rru_A1434.
(3) Quinolinate <=> Nicotinate D-ribonucleotide. Nicotinate D-ribonucleotide + Diphosphate + CO2 <=> Quinolinate + 5-Phospho-alpha-D-ribose 1-diphosphate (R03348, EC 2.4.2.19). Catalysed by nicotinate-nucleotide pyrophosphorylase (carboxylating): Rru_A1432.
(4) Nicotinate D-ribonucleotide <=> Deamino-NAD+. ATP + Nicotinate D-ribonucleotide <=> Diphosphate + Deamino-NAD+ (R03005, EC 2.7.7.18). Catalysed by nicotinate-nucleotide adenylyltransferase: Rru_A1237.
(5) Deamino-NAD+ <=> NAD+. ATP + Deamino-NAD+ + Ammonia <=> AMP + Diphosphate + NAD+ (R00189, EC 6.3.1.5). Catalysed by NAD+ synthase: Rru_A0687.

## Reaction sequence 28
(1) L-Valine <=> 3-Methyl-2-oxobutanoic acid. Reaction R01214 (Rru_A0300, Rru_A0508, Rru_A1131, Rru_A2223), as in step 5 of reaction sequence 4.
(2) 3-Methyl-2-oxobutanoic acid <=> 2-Dehydropantoate. 5,10-Methylenetetrahydrofolate + 3-Methyl-2-oxobutanoic acid + H2O <=> Tetrahydrofolate + 2-Dehydropantoate (R01226, EC 2.1.2.11). Catalysed by 3-methyl-2-oxobutanoate hydroxymethyltransferase: Rru_A3321.
(3) 2-Dehydropantoate <=> (R)-Pantoate. (R)-Pantoate + NADP+ <=> 2-Dehydropantoate + NADPH + H+ (R02472, EC 1.1.1.169). Catalysed by 2-dehydropantoate 2-reductase: Rru_A3518.
(4) New starting compound: L-Aspartate <=> beta-Alanine. L-Aspartate <=> beta-Alanine + CO2 (R00489, EC 4.1.1.11). Catalysed by aspartate 1-decarboxylase: Rru_A0191.
(5) (R)-Pantoate + beta-Alanine <=> Pantothenate. ATP + (R)-Pantoate + beta-Alanine <=> AMP + Diphosphate + Pantothenate (R02473, EC 6.3.2.1). Catalysed by pantoate--beta-alanine ligase: Rru_A3320.

## Reaction sequence 29
(1) Pantothenate <=> D-4'-Phosphopantothenate. ATP + Pantothenate <=> ADP + D-4'-Phosphopantothenate (R03018, EC 2.7.1.33). Catalysed by type III pantothenate kinase: Rru_A1570.
(2) D-4'-Phosphopantothenate <=> (R)-4'-Phosphopantothenoyl-L-cysteine. CTP + D-4'-Phosphopantothenate + L-Cysteine <=> CMP + Diphosphate + (R)-4'-Phosphopantothenoyl-L-cysteine (R04231, EC 6.3.2.5). Catalysed by phosphopantothenoylcysteine decarboxylase / phosphopantothenate---cysteine ligase: Rru_A3796.
(3) (R)-4'-Phosphopantothenoyl-L-cysteine <=> Pantetheine 4'-phosphate. (R)-4'-Phosphopantothenoyl-L-cysteine <=> Pantetheine 4'-phosphate + CO2 (R03269, EC 4.1.1.36). Catalysed by phosphopantothenoylcysteine decarboxylase / phosphopantothenate---cysteine ligase: Rru_A3796.

This pathway is Metabolic pathways - Rhodospirillum rubrum ATCC 11170.
KEGG pathway rru01100
